UDP-N-acetylmuramoyl-pentapeptide biosynthesis III (meso-diaminopimelate containing) in an organism or community that the file does not name
Subsystem of Generated by homology with MetaCyc database (JunGeng/Microbiota-D3), a genome-scale metabolic model of an organism or community that the file does not name. It holds 5 reactions and 5 genes.

- ATP + 2 D-alanine -> ADP + D-alanyl-D-alanine + H+ + phosphate in the system. D-alanine-D-alanine ligase;D-alaninemdashD-alanine ligase;D-alanine--D-alanine ligase;D-alanine:D-alanine ligase (EC 6.3.2.4), encoded by WP_004607871.1.
- phosphoenolpyruvate + UDP-N-acetyl-alpha-D-glucosamine -> phosphate + UDP-N-acetyl-alpha-D-glucosamine-enolpyruvate in the system. UDP-N-acetylglucosamine 1-carboxyvinyltransferase;UDP-N-acetylglucosamine enolpyruvyl transferase (EC 2.5.1.7), encoded by WP_004606517.1.
- NADPH + H+ + UDP-N-acetyl-alpha-D-glucosamine-enolpyruvate -> NADP+ + UDP-N-acetyl-alpha-D-muramate in the system. UDP-N-acetylenolpyruvylglucosamine reductase;UDP-N-acetylenolpyruvoylglucosamine reductase (EC 1.3.1.98), encoded by WP_009248248.1.
- ATP + L-alanine + UDP-N-acetyl-alpha-D-muramate -> ADP + UDP-N-acetyl-alpha-D-muramoyl-L-alanine + H+ + phosphate in the system. UDP-N-acetylmuramatemdashL-alanine ligase;UDP-N-acetylmuramate--L-alanine ligase;UDP-N-acetylmuramoyl--L-alanine ligase (EC 6.3.2.8), encoded by WP_009248924.1.
- ATP + meso-diaminopimelate + UDP-N-acetyl-alpha-D-muramoyl-L-alanyl-D-glutamate -> ADP + H+ + phosphate + UDP-N-acetyl-alpha-D-muramoyl-L-alanyl-gamma-D-glutamyl-meso-2,6-diaminopimelate in the system. UDP-N-acetylmuramoyl-L-alanyl-D-glutamatemdash2,6-diaminopimelate ligase;UDP-N-acetylmuramoyl-L-alanyl-D-glutamate--2,6-diaminopimelate ligase (EC 6.3.2.13), encoded by WP_039909361.1.